Transport in an organism or community that the file does not name (part 4 of 111)
Subsystem of modelKMX_Inulinase (edkerk/pcSecYeastSpecies), a genome-scale metabolic model of an organism or community that the file does not name. It holds 21474 reactions and 269 genes.
The model file names no subsystems; reactions are grouped by the subsystem or pathway that their identifiers have in BiGG, VMH, KEGG or MetaCyc, so a group may be only a fragment of its pathway.

367. KLMA_10559_OG_M1_ERNG_FLIII_NG_Rot2p_complex ER Glycan trimming III (KLMA_10559_ERNG_FLIII_NG_sec_Rot2p_complex)
   5 H2O[endoplasmic reticulum] + KLMA_10559_OG_M1_G1M9 [endoplasmic reticulum] -> 5 D-glucose[endoplasmic reticulum] + KLMA_10559_OG_M1_M9 [endoplasmic reticulum]

368. KLMA_10559_OG_M1_ERNG_FLIV_NG_Mns1p_complex ER demanosylation I (KLMA_10559_ERNG_FLIV_NG_sec_Mns1p_complex)
   5 H2O[endoplasmic reticulum] + KLMA_10559_OG_M1_M9 [endoplasmic reticulum] -> 5 D-mannose [endoplasmic reticulum] + KLMA_10559_OG_M1_M8 [endoplasmic reticulum]

369. KLMA_10559_OG_M1_M8_COPII_TransM_ERGL1B_sec_Sec12p_Sar1p_Sec23p_Sec24p_Bet1p_Bos1p_complex Pre budding complex forming for soluble proteins (KLMA_10559_COPII_TransM_ERGL1B_sec_Sec12p_Sar1p_Sec23p_Sec24p_Bet1p_Bos1p_complex)
   H2O[endoplasmic reticulum] + GTP [endoplasmic reticulum] + KLMA_10559_OG_M1_M8 [endoplasmic reticulum] -> H+[endoplasmic reticulum] + GDP [endoplasmic reticulum] + phosphate [endoplasmic reticulum] + KLMA_10559_OG_M1_M8_COP_coated [endoplasmic reticulum]

370. KLMA_10559_OG_M1_M8_COPII_common_ERGLA_Sec12p_Sar1p_Sec23p_Sec24p_Erv29p COPII formation (KLMA_10559_COPII_ERGL_sec_Sec13p_Sec31p_Sec16p_Sed4p_Sec5p_Sec17p_complex)
   KLMA_10559_OG_M1_M8_COP_coated [endoplasmic reticulum] -> KLMA 10559 OG M1 M8 COP coated [cytoplasm]

371. KLMA_10559_OG_M1_M8_COPII_common_ERGLA_Ypt1p_Uso1p_bug1p_Bet3p_Bet5p_Trs20p_Trs23p_Trs31p_Trs33p COPII fusion (KLMA_10559_COPII_ERGL_sec_Ypt1p_Uso1p_bug1p_Bet3p_Bet5p_Trs20p_Trs23p_Trs31p_Trs33p_complex)
   H2O [cytoplasm] + GTP [cytoplasm] + KLMA 10559 OG M1 M8 COP coated [cytoplasm] -> H+ [cytoplasm] + phosphate [cytoplasm] + GDP [cytoplasm] + KLMA 10559 OG M1 M8[Golgi] [Golgi]

372. KLMA 10559 OG M1 M9 ERAD misfold sec Kar2p complex (KLMA_10559_misfold_ERAD_sec_Kar2p_complex)
   16 H2O[endoplasmic reticulum] + 16 ATP [endoplasmic reticulum] + KLMA_10559_OG_M1_M9 [endoplasmic reticulum] -> 16 H+[endoplasmic reticulum] + 16 phosphate [endoplasmic reticulum] + 16 ADP [endoplasmic reticulum] + KLMA_10559_OG_M1_M9_misf [endoplasmic reticulum]

373. KLMA_10599_OG_M1_ERNG_NG_OSTC_complex ER N-glycosylation (KLMA_10599_ERNG_NG_sec_OSTC_complex)
   3 Glucose(3)Mannose(9)GlucoseNAc(2)-PP-dolichol [endoplasmic reticulum] + KLMA_10599_OG_M1 [endoplasmic reticulum] -> 3 dolichyl phosphate[endoplasmic reticulum] + KLMA_10599_OG_M1_G3M9 [endoplasmic reticulum]

374. KLMA_10599_OG_M1_ERNG_FLI_NG_Cwh41p_complex ER Glycan trimming I (KLMA_10599_ERNG_FLI_NG_sec_Cwh41p_complex)
   3 H2O[endoplasmic reticulum] + KLMA_10599_OG_M1_G3M9 [endoplasmic reticulum] -> 3 D-glucose[endoplasmic reticulum] + KLMA_10599_OG_M1_G2M9 [endoplasmic reticulum]

375. KLMA_10599_OG_M1_ERNG_FLII_NG_Rot2p_complex ER Glycan trimming II (KLMA_10599_ERNG_FLII_NG_sec_Rot2p_complex)
   3 H2O[endoplasmic reticulum] + KLMA_10599_OG_M1_G2M9 [endoplasmic reticulum] -> 3 D-glucose[endoplasmic reticulum] + KLMA_10599_OG_M1_G1M9 [endoplasmic reticulum]

376. KLMA_10599_OG_M1_ERNG_FLIII_NG_Rot2p_complex ER Glycan trimming III (KLMA_10599_ERNG_FLIII_NG_sec_Rot2p_complex)
   3 H2O[endoplasmic reticulum] + KLMA_10599_OG_M1_G1M9 [endoplasmic reticulum] -> 3 D-glucose[endoplasmic reticulum] + KLMA_10599_OG_M1_M9 [endoplasmic reticulum]

377. KLMA_10599_OG_M1_ERNG_FLIV_NG_Mns1p_complex ER demanosylation I (KLMA_10599_ERNG_FLIV_NG_sec_Mns1p_complex)
   3 H2O[endoplasmic reticulum] + KLMA_10599_OG_M1_M9 [endoplasmic reticulum] -> 3 D-mannose [endoplasmic reticulum] + KLMA_10599_OG_M1_M8 [endoplasmic reticulum]

378. KLMA_10599_OG_M1_M8_COPII_TransM_ERGL1B_sec_Sec12p_Sar1p_Sec23p_Sec24p_Bet1p_Bos1p_complex Pre budding complex forming for soluble proteins (KLMA_10599_COPII_TransM_ERGL1B_sec_Sec12p_Sar1p_Sec23p_Sec24p_Bet1p_Bos1p_complex)
   H2O[endoplasmic reticulum] + GTP [endoplasmic reticulum] + KLMA_10599_OG_M1_M8 [endoplasmic reticulum] -> H+[endoplasmic reticulum] + GDP [endoplasmic reticulum] + phosphate [endoplasmic reticulum] + KLMA_10599_OG_M1_M8_COP_coated [endoplasmic reticulum]

379. KLMA_10599_OG_M1_M8_COPII_common_ERGLA_Sec12p_Sar1p_Sec23p_Sec24p_Erv29p COPII formation (KLMA_10599_COPII_ERGL_sec_Sec13p_Sec31p_Sec16p_Sed4p_Sec5p_Sec17p_complex)
   KLMA_10599_OG_M1_M8_COP_coated [endoplasmic reticulum] -> KLMA 10599 OG M1 M8 COP coated [cytoplasm]

380. KLMA_10599_OG_M1_M8_COPII_common_ERGLA_Ypt1p_Uso1p_bug1p_Bet3p_Bet5p_Trs20p_Trs23p_Trs31p_Trs33p COPII fusion (KLMA_10599_COPII_ERGL_sec_Ypt1p_Uso1p_bug1p_Bet3p_Bet5p_Trs20p_Trs23p_Trs31p_Trs33p_complex)
   H2O [cytoplasm] + GTP [cytoplasm] + KLMA 10599 OG M1 M8 COP coated [cytoplasm] -> H+ [cytoplasm] + phosphate [cytoplasm] + GDP [cytoplasm] + KLMA 10599 OG M1 M8[Golgi] [Golgi]

381. KLMA 10599 OG M1 M9 ERAD misfold sec Kar2p complex (KLMA_10599_misfold_ERAD_sec_Kar2p_complex)
   14 H2O[endoplasmic reticulum] + 14 ATP [endoplasmic reticulum] + KLMA_10599_OG_M1_M9 [endoplasmic reticulum] -> 14 H+[endoplasmic reticulum] + 14 phosphate [endoplasmic reticulum] + 14 ADP [endoplasmic reticulum] + KLMA_10599_OG_M1_M9_misf [endoplasmic reticulum]

382. KLMA_10635_ERNG_NG_OSTC_complex ER N-glycosylation (KLMA_10635_ERNG_NG_sec_OSTC_complex)
   3 Glucose(3)Mannose(9)GlucoseNAc(2)-PP-dolichol [endoplasmic reticulum] + KLMA_10635 [endoplasmic reticulum] -> 3 dolichyl phosphate[endoplasmic reticulum] + KLMA_10635_G3M9 [endoplasmic reticulum]

383. KLMA_10635_ERNG_FLI_NG_Cwh41p_complex ER Glycan trimming I (KLMA_10635_ERNG_FLI_NG_sec_Cwh41p_complex)
   3 H2O[endoplasmic reticulum] + KLMA_10635_G3M9 [endoplasmic reticulum] -> 3 D-glucose[endoplasmic reticulum] + KLMA_10635_G2M9 [endoplasmic reticulum]

384. KLMA_10635_ERNG_FLII_NG_Rot2p_complex ER Glycan trimming II (KLMA_10635_ERNG_FLII_NG_sec_Rot2p_complex)
   3 H2O[endoplasmic reticulum] + KLMA_10635_G2M9 [endoplasmic reticulum] -> 3 D-glucose[endoplasmic reticulum] + KLMA_10635_G1M9 [endoplasmic reticulum]

385. KLMA_10635_ERNG_FLIII_NG_Rot2p_complex ER Glycan trimming III (KLMA_10635_ERNG_FLIII_NG_sec_Rot2p_complex)
   3 H2O[endoplasmic reticulum] + KLMA_10635_G1M9 [endoplasmic reticulum] -> 3 D-glucose[endoplasmic reticulum] + KLMA_10635_M9 [endoplasmic reticulum]

386. KLMA_10635_ERNG_FLIV_NG_Mns1p_complex ER demanosylation I (KLMA_10635_ERNG_FLIV_NG_sec_Mns1p_complex)
   3 H2O[endoplasmic reticulum] + KLMA_10635_M9 [endoplasmic reticulum] -> 3 D-mannose [endoplasmic reticulum] + KLMA_10635_M8 [endoplasmic reticulum]

387. KLMA_10635_M8_COPII_TransM_ERGL1B_sec_Sec12p_Sar1p_Sec23p_Sec24p_Bet1p_Bos1p_complex Pre budding complex forming for soluble proteins (KLMA_10635_COPII_TransM_ERGL1B_sec_Sec12p_Sar1p_Sec23p_Sec24p_Bet1p_Bos1p_complex)
   H2O[endoplasmic reticulum] + GTP [endoplasmic reticulum] + KLMA_10635_M8 [endoplasmic reticulum] -> H+[endoplasmic reticulum] + GDP [endoplasmic reticulum] + phosphate [endoplasmic reticulum] + KLMA_10635_M8_COP_coated [endoplasmic reticulum]

388. KLMA_10635_M8_COPII_common_ERGLA_Sec12p_Sar1p_Sec23p_Sec24p_Erv29p COPII formation (KLMA_10635_COPII_ERGL_sec_Sec13p_Sec31p_Sec16p_Sed4p_Sec5p_Sec17p_complex)
   KLMA_10635_M8_COP_coated [endoplasmic reticulum] -> KLMA 10635 M8 COP coated [cytoplasm]

389. KLMA_10635_M8_COPII_common_ERGLA_Ypt1p_Uso1p_bug1p_Bet3p_Bet5p_Trs20p_Trs23p_Trs31p_Trs33p COPII fusion (KLMA_10635_COPII_ERGL_sec_Ypt1p_Uso1p_bug1p_Bet3p_Bet5p_Trs20p_Trs23p_Trs31p_Trs33p_complex)
   H2O [cytoplasm] + GTP [cytoplasm] + KLMA 10635 M8 COP coated [cytoplasm] -> H+ [cytoplasm] + phosphate [cytoplasm] + GDP [cytoplasm] + KLMA 10635 M8[Golgi] [Golgi]

390. KLMA 10635 M9 ERAD misfold sec Kar2p complex (KLMA_10635_misfold_ERAD_sec_Kar2p_complex)
   14 H2O[endoplasmic reticulum] + 14 ATP [endoplasmic reticulum] + KLMA_10635_M9 [endoplasmic reticulum] -> 14 H+[endoplasmic reticulum] + 14 phosphate [endoplasmic reticulum] + 14 ADP [endoplasmic reticulum] + KLMA_10635_M9_misf [endoplasmic reticulum]

391. KLMA_10649_ERNG_NG_OSTC_complex ER N-glycosylation (KLMA_10649_ERNG_NG_sec_OSTC_complex)
   6 Glucose(3)Mannose(9)GlucoseNAc(2)-PP-dolichol [endoplasmic reticulum] + KLMA_10649 [endoplasmic reticulum] -> 6 dolichyl phosphate[endoplasmic reticulum] + KLMA_10649_G3M9 [endoplasmic reticulum]

392. KLMA_10649_ERNG_FLI_NG_Cwh41p_complex ER Glycan trimming I (KLMA_10649_ERNG_FLI_NG_sec_Cwh41p_complex)
   6 H2O[endoplasmic reticulum] + KLMA_10649_G3M9 [endoplasmic reticulum] -> 6 D-glucose[endoplasmic reticulum] + KLMA_10649_G2M9 [endoplasmic reticulum]

393. KLMA_10649_ERNG_FLII_NG_Rot2p_complex ER Glycan trimming II (KLMA_10649_ERNG_FLII_NG_sec_Rot2p_complex)
   6 H2O[endoplasmic reticulum] + KLMA_10649_G2M9 [endoplasmic reticulum] -> 6 D-glucose[endoplasmic reticulum] + KLMA_10649_G1M9 [endoplasmic reticulum]

394. KLMA_10649_ERNG_FLIII_NG_Rot2p_complex ER Glycan trimming III (KLMA_10649_ERNG_FLIII_NG_sec_Rot2p_complex)
   6 H2O[endoplasmic reticulum] + KLMA_10649_G1M9 [endoplasmic reticulum] -> 6 D-glucose[endoplasmic reticulum] + KLMA_10649_M9 [endoplasmic reticulum]

395. KLMA_10649_ERNG_FLIV_NG_Mns1p_complex ER demanosylation I (KLMA_10649_ERNG_FLIV_NG_sec_Mns1p_complex)
   6 H2O[endoplasmic reticulum] + KLMA_10649_M9 [endoplasmic reticulum] -> 6 D-mannose [endoplasmic reticulum] + KLMA_10649_M8 [endoplasmic reticulum]

396. KLMA_10649_M8_COPII_TransM_ERGL1B_sec_Sec12p_Sar1p_Sec23p_Sec24p_Bet1p_Bos1p_complex Pre budding complex forming for soluble proteins (KLMA_10649_COPII_TransM_ERGL1B_sec_Sec12p_Sar1p_Sec23p_Sec24p_Bet1p_Bos1p_complex)
   H2O[endoplasmic reticulum] + GTP [endoplasmic reticulum] + KLMA_10649_M8 [endoplasmic reticulum] -> H+[endoplasmic reticulum] + GDP [endoplasmic reticulum] + phosphate [endoplasmic reticulum] + KLMA_10649_M8_COP_coated [endoplasmic reticulum]

397. KLMA_10649_M8_COPII_common_ERGLA_Sec12p_Sar1p_Sec23p_Sec24p_Erv29p COPII formation (KLMA_10649_COPII_ERGL_sec_Sec13p_Sec31p_Sec16p_Sed4p_Sec5p_Sec17p_complex)
   KLMA_10649_M8_COP_coated [endoplasmic reticulum] -> KLMA 10649 M8 COP coated [cytoplasm]

398. KLMA_10649_M8_COPII_common_ERGLA_Ypt1p_Uso1p_bug1p_Bet3p_Bet5p_Trs20p_Trs23p_Trs31p_Trs33p COPII fusion (KLMA_10649_COPII_ERGL_sec_Ypt1p_Uso1p_bug1p_Bet3p_Bet5p_Trs20p_Trs23p_Trs31p_Trs33p_complex)
   H2O [cytoplasm] + GTP [cytoplasm] + KLMA 10649 M8 COP coated [cytoplasm] -> H+ [cytoplasm] + phosphate [cytoplasm] + GDP [cytoplasm] + KLMA 10649 M8[Golgi] [Golgi]

399. KLMA 10649 M9 ERAD misfold sec Kar2p complex (KLMA_10649_misfold_ERAD_sec_Kar2p_complex)
   14 H2O[endoplasmic reticulum] + 14 ATP [endoplasmic reticulum] + KLMA_10649_M9 [endoplasmic reticulum] -> 14 H+[endoplasmic reticulum] + 14 phosphate [endoplasmic reticulum] + 14 ADP [endoplasmic reticulum] + KLMA_10649_M9_misf [endoplasmic reticulum]

400. KLMA_10656_ERNG_NG_OSTC_complex ER N-glycosylation (KLMA_10656_ERNG_NG_sec_OSTC_complex)
   9 Glucose(3)Mannose(9)GlucoseNAc(2)-PP-dolichol [endoplasmic reticulum] + KLMA_10656 [endoplasmic reticulum] -> 9 dolichyl phosphate[endoplasmic reticulum] + KLMA_10656_G3M9 [endoplasmic reticulum]

401. KLMA_10656_ERNG_FLI_NG_Cwh41p_complex ER Glycan trimming I (KLMA_10656_ERNG_FLI_NG_sec_Cwh41p_complex)
   9 H2O[endoplasmic reticulum] + KLMA_10656_G3M9 [endoplasmic reticulum] -> 9 D-glucose[endoplasmic reticulum] + KLMA_10656_G2M9 [endoplasmic reticulum]

402. KLMA_10656_ERNG_FLII_NG_Rot2p_complex ER Glycan trimming II (KLMA_10656_ERNG_FLII_NG_sec_Rot2p_complex)
   9 H2O[endoplasmic reticulum] + KLMA_10656_G2M9 [endoplasmic reticulum] -> 9 D-glucose[endoplasmic reticulum] + KLMA_10656_G1M9 [endoplasmic reticulum]

403. KLMA_10656_ERNG_FLIII_NG_Rot2p_complex ER Glycan trimming III (KLMA_10656_ERNG_FLIII_NG_sec_Rot2p_complex)
   9 H2O[endoplasmic reticulum] + KLMA_10656_G1M9 [endoplasmic reticulum] -> 9 D-glucose[endoplasmic reticulum] + KLMA_10656_M9 [endoplasmic reticulum]

404. KLMA_10656_ERNG_FLIV_NG_Mns1p_complex ER demanosylation I (KLMA_10656_ERNG_FLIV_NG_sec_Mns1p_complex)
   9 H2O[endoplasmic reticulum] + KLMA_10656_M9 [endoplasmic reticulum] -> 9 D-mannose [endoplasmic reticulum] + KLMA_10656_M8 [endoplasmic reticulum]

405. KLMA_10656_M8_COPII_TransM_ERGL1B_sec_Sec12p_Sar1p_Sec23p_Sec24p_Bet1p_Bos1p_complex Pre budding complex forming for soluble proteins (KLMA_10656_COPII_TransM_ERGL1B_sec_Sec12p_Sar1p_Sec23p_Sec24p_Bet1p_Bos1p_complex)
   H2O[endoplasmic reticulum] + GTP [endoplasmic reticulum] + KLMA_10656_M8 [endoplasmic reticulum] -> H+[endoplasmic reticulum] + GDP [endoplasmic reticulum] + phosphate [endoplasmic reticulum] + KLMA_10656_M8_COP_coated [endoplasmic reticulum]

406. KLMA_10656_M8_COPII_common_ERGLA_Sec12p_Sar1p_Sec23p_Sec24p_Erv29p COPII formation (KLMA_10656_COPII_ERGL_sec_Sec13p_Sec31p_Sec16p_Sed4p_Sec5p_Sec17p_complex)
   KLMA_10656_M8_COP_coated [endoplasmic reticulum] -> KLMA 10656 M8 COP coated [cytoplasm]

407. KLMA_10656_M8_COPII_common_ERGLA_Ypt1p_Uso1p_bug1p_Bet3p_Bet5p_Trs20p_Trs23p_Trs31p_Trs33p COPII fusion (KLMA_10656_COPII_ERGL_sec_Ypt1p_Uso1p_bug1p_Bet3p_Bet5p_Trs20p_Trs23p_Trs31p_Trs33p_complex)
   H2O [cytoplasm] + GTP [cytoplasm] + KLMA 10656 M8 COP coated [cytoplasm] -> H+ [cytoplasm] + phosphate [cytoplasm] + GDP [cytoplasm] + KLMA 10656 M8[Golgi] [Golgi]

408. KLMA 10656 M9 ERAD misfold sec Kar2p complex (KLMA_10656_misfold_ERAD_sec_Kar2p_complex)
   29 H2O[endoplasmic reticulum] + 29 ATP [endoplasmic reticulum] + KLMA_10656_M9 [endoplasmic reticulum] -> 29 H+[endoplasmic reticulum] + 29 phosphate [endoplasmic reticulum] + 29 ADP [endoplasmic reticulum] + KLMA_10656_M9_misf [endoplasmic reticulum]

409. KLMA_10658_OG_M1_ERNG_NG_OSTC_complex ER N-glycosylation (KLMA_10658_ERNG_NG_sec_OSTC_complex)
   Glucose(3)Mannose(9)GlucoseNAc(2)-PP-dolichol [endoplasmic reticulum] + KLMA_10658_OG_M1 [endoplasmic reticulum] -> dolichyl phosphate[endoplasmic reticulum] + KLMA_10658_OG_M1_G3M9 [endoplasmic reticulum]

410. KLMA_10658_OG_M1_ERNG_FLI_NG_Cwh41p_complex ER Glycan trimming I (KLMA_10658_ERNG_FLI_NG_sec_Cwh41p_complex)
   H2O[endoplasmic reticulum] + KLMA_10658_OG_M1_G3M9 [endoplasmic reticulum] -> D-glucose[endoplasmic reticulum] + KLMA_10658_OG_M1_G2M9 [endoplasmic reticulum]

411. KLMA_10658_OG_M1_ERNG_FLII_NG_Rot2p_complex ER Glycan trimming II (KLMA_10658_ERNG_FLII_NG_sec_Rot2p_complex)
   H2O[endoplasmic reticulum] + KLMA_10658_OG_M1_G2M9 [endoplasmic reticulum] -> D-glucose[endoplasmic reticulum] + KLMA_10658_OG_M1_G1M9 [endoplasmic reticulum]

412. KLMA_10658_OG_M1_ERNG_FLIII_NG_Rot2p_complex ER Glycan trimming III (KLMA_10658_ERNG_FLIII_NG_sec_Rot2p_complex)
   H2O[endoplasmic reticulum] + KLMA_10658_OG_M1_G1M9 [endoplasmic reticulum] -> D-glucose[endoplasmic reticulum] + KLMA_10658_OG_M1_M9 [endoplasmic reticulum]

413. KLMA_10658_OG_M1_ERNG_FLIV_NG_Mns1p_complex ER demanosylation I (KLMA_10658_ERNG_FLIV_NG_sec_Mns1p_complex)
   H2O[endoplasmic reticulum] + KLMA_10658_OG_M1_M9 [endoplasmic reticulum] -> D-mannose [endoplasmic reticulum] + KLMA_10658_OG_M1_M8 [endoplasmic reticulum]

414. KLMA_10658_OG_M1_M8_COPII_TransM_ERGL1B_sec_Sec12p_Sar1p_Sec23p_Sec24p_Bet1p_Bos1p_complex Pre budding complex forming for soluble proteins (KLMA_10658_COPII_TransM_ERGL1B_sec_Sec12p_Sar1p_Sec23p_Sec24p_Bet1p_Bos1p_complex)
   H2O[endoplasmic reticulum] + GTP [endoplasmic reticulum] + KLMA_10658_OG_M1_M8 [endoplasmic reticulum] -> H+[endoplasmic reticulum] + GDP [endoplasmic reticulum] + phosphate [endoplasmic reticulum] + KLMA_10658_OG_M1_M8_COP_coated [endoplasmic reticulum]

415. KLMA_10658_OG_M1_M8_COPII_common_ERGLA_Sec12p_Sar1p_Sec23p_Sec24p_Erv29p COPII formation (KLMA_10658_COPII_ERGL_sec_Sec13p_Sec31p_Sec16p_Sed4p_Sec5p_Sec17p_complex)
   KLMA_10658_OG_M1_M8_COP_coated [endoplasmic reticulum] -> KLMA 10658 OG M1 M8 COP coated [cytoplasm]

416. KLMA_10658_OG_M1_M8_COPII_common_ERGLA_Ypt1p_Uso1p_bug1p_Bet3p_Bet5p_Trs20p_Trs23p_Trs31p_Trs33p COPII fusion (KLMA_10658_COPII_ERGL_sec_Ypt1p_Uso1p_bug1p_Bet3p_Bet5p_Trs20p_Trs23p_Trs31p_Trs33p_complex)
   H2O [cytoplasm] + GTP [cytoplasm] + KLMA 10658 OG M1 M8 COP coated [cytoplasm] -> H+ [cytoplasm] + phosphate [cytoplasm] + GDP [cytoplasm] + KLMA 10658 OG M1 M8[Golgi] [Golgi]

417. KLMA 10658 OG M1 M9 ERAD misfold sec Kar2p complex (KLMA_10658_misfold_ERAD_sec_Kar2p_complex)
   23 H2O[endoplasmic reticulum] + 23 ATP [endoplasmic reticulum] + KLMA_10658_OG_M1_M9 [endoplasmic reticulum] -> 23 H+[endoplasmic reticulum] + 23 phosphate [endoplasmic reticulum] + 23 ADP [endoplasmic reticulum] + KLMA_10658_OG_M1_M9_misf [endoplasmic reticulum]

418. KLMA_10684_ERNG_NG_OSTC_complex ER N-glycosylation (KLMA_10684_ERNG_NG_sec_OSTC_complex)
   3 Glucose(3)Mannose(9)GlucoseNAc(2)-PP-dolichol [endoplasmic reticulum] + KLMA_10684 [endoplasmic reticulum] -> 3 dolichyl phosphate[endoplasmic reticulum] + KLMA_10684_G3M9 [endoplasmic reticulum]

419. KLMA_10684_ERNG_FLI_NG_Cwh41p_complex ER Glycan trimming I (KLMA_10684_ERNG_FLI_NG_sec_Cwh41p_complex)
   3 H2O[endoplasmic reticulum] + KLMA_10684_G3M9 [endoplasmic reticulum] -> 3 D-glucose[endoplasmic reticulum] + KLMA_10684_G2M9 [endoplasmic reticulum]

420. KLMA_10684_ERNG_FLII_NG_Rot2p_complex ER Glycan trimming II (KLMA_10684_ERNG_FLII_NG_sec_Rot2p_complex)
   3 H2O[endoplasmic reticulum] + KLMA_10684_G2M9 [endoplasmic reticulum] -> 3 D-glucose[endoplasmic reticulum] + KLMA_10684_G1M9 [endoplasmic reticulum]

421. KLMA_10684_ERNG_FLIII_NG_Rot2p_complex ER Glycan trimming III (KLMA_10684_ERNG_FLIII_NG_sec_Rot2p_complex)
   3 H2O[endoplasmic reticulum] + KLMA_10684_G1M9 [endoplasmic reticulum] -> 3 D-glucose[endoplasmic reticulum] + KLMA_10684_M9 [endoplasmic reticulum]

422. KLMA_10684_ERNG_FLIV_NG_Mns1p_complex ER demanosylation I (KLMA_10684_ERNG_FLIV_NG_sec_Mns1p_complex)
   3 H2O[endoplasmic reticulum] + KLMA_10684_M9 [endoplasmic reticulum] -> 3 D-mannose [endoplasmic reticulum] + KLMA_10684_M8 [endoplasmic reticulum]

423. KLMA_10684_M8_COPII_TransM_ERGL1B_sec_Sec12p_Sar1p_Sec23p_Sec24p_Bet1p_Bos1p_complex Pre budding complex forming for soluble proteins (KLMA_10684_COPII_TransM_ERGL1B_sec_Sec12p_Sar1p_Sec23p_Sec24p_Bet1p_Bos1p_complex)
   H2O[endoplasmic reticulum] + GTP [endoplasmic reticulum] + KLMA_10684_M8 [endoplasmic reticulum] -> H+[endoplasmic reticulum] + GDP [endoplasmic reticulum] + phosphate [endoplasmic reticulum] + KLMA_10684_M8_COP_coated [endoplasmic reticulum]

424. KLMA_10684_M8_COPII_common_ERGLA_Sec12p_Sar1p_Sec23p_Sec24p_Erv29p COPII formation (KLMA_10684_COPII_ERGL_sec_Sec13p_Sec31p_Sec16p_Sed4p_Sec5p_Sec17p_complex)
   KLMA_10684_M8_COP_coated [endoplasmic reticulum] -> KLMA 10684 M8 COP coated [cytoplasm]

425. KLMA_10684_M8_COPII_common_ERGLA_Ypt1p_Uso1p_bug1p_Bet3p_Bet5p_Trs20p_Trs23p_Trs31p_Trs33p COPII fusion (KLMA_10684_COPII_ERGL_sec_Ypt1p_Uso1p_bug1p_Bet3p_Bet5p_Trs20p_Trs23p_Trs31p_Trs33p_complex)
   H2O [cytoplasm] + GTP [cytoplasm] + KLMA 10684 M8 COP coated [cytoplasm] -> H+ [cytoplasm] + phosphate [cytoplasm] + GDP [cytoplasm] + KLMA 10684 M8[Golgi] [Golgi]

426. KLMA 10684 M9 ERAD misfold sec Kar2p complex (KLMA_10684_misfold_ERAD_sec_Kar2p_complex)
   8 H2O[endoplasmic reticulum] + 8 ATP [endoplasmic reticulum] + KLMA_10684_M9 [endoplasmic reticulum] -> 8 H+[endoplasmic reticulum] + 8 phosphate [endoplasmic reticulum] + 8 ADP [endoplasmic reticulum] + KLMA_10684_M9_misf [endoplasmic reticulum]

427. KLMA_10689_GPI_G6_ERNG_NG_OSTC_complex ER N-glycosylation (KLMA_10689_ERNG_NG_sec_OSTC_complex)
   Glucose(3)Mannose(9)GlucoseNAc(2)-PP-dolichol [endoplasmic reticulum] + KLMA_10689_GPI_G6 [endoplasmic reticulum] -> dolichyl phosphate[endoplasmic reticulum] + KLMA_10689_GPI_G6_G3M9 [endoplasmic reticulum]

428. KLMA_10689_GPI_G6_ERNG_FLI_NG_Cwh41p_complex ER Glycan trimming I (KLMA_10689_ERNG_FLI_NG_sec_Cwh41p_complex)
   H2O[endoplasmic reticulum] + KLMA_10689_GPI_G6_G3M9 [endoplasmic reticulum] -> D-glucose[endoplasmic reticulum] + KLMA_10689_GPI_G6_G2M9 [endoplasmic reticulum]

429. KLMA_10689_GPI_G6_ERNG_FLII_NG_Rot2p_complex ER Glycan trimming II (KLMA_10689_ERNG_FLII_NG_sec_Rot2p_complex)
   H2O[endoplasmic reticulum] + KLMA_10689_GPI_G6_G2M9 [endoplasmic reticulum] -> D-glucose[endoplasmic reticulum] + KLMA_10689_GPI_G6_G1M9 [endoplasmic reticulum]

430. KLMA_10689_GPI_G6_ERNG_FLIII_NG_Rot2p_complex ER Glycan trimming III (KLMA_10689_ERNG_FLIII_NG_sec_Rot2p_complex)
   H2O[endoplasmic reticulum] + KLMA_10689_GPI_G6_G1M9 [endoplasmic reticulum] -> D-glucose[endoplasmic reticulum] + KLMA_10689_GPI_G6_M9 [endoplasmic reticulum]

431. KLMA_10689_GPI_G6_ERNG_FLIV_NG_Mns1p_complex ER demanosylation I (KLMA_10689_ERNG_FLIV_NG_sec_Mns1p_complex)
   H2O[endoplasmic reticulum] + KLMA_10689_GPI_G6_M9 [endoplasmic reticulum] -> D-mannose [endoplasmic reticulum] + KLMA_10689_GPI_G6_M8 [endoplasmic reticulum]

432. KLMA_10689_GPI_G6_M8_COPII_GPI_ERGL1C_sec_Sec12p_Sar1p_Sec23p_Sec24p_Emp24p_Erp1p_Erp2p_Erv25p_Bos1p_Bet1p_complex Pre budding complex forming for GPI-anchored proteins (KLMA_10689_COPII_GPI_ERGL1C_sec_Sec12p_Sar1p_Sec23p_Sec24p_Emp24p_Erp1p_Erp2p_Erv25p_Bos1p_Bet1p_complex)
   H2O[endoplasmic reticulum] + GTP [endoplasmic reticulum] + KLMA_10689_GPI_G6_M8 [endoplasmic reticulum] -> H+[endoplasmic reticulum] + GDP [endoplasmic reticulum] + phosphate [endoplasmic reticulum] + KLMA_10689_GPI_G6_M8_GPI_G1_COP [endoplasmic reticulum]

433. KLMA_10689_GPI_G6_M8_COPII_GPI_ERGLB_Sec13p_Sec31p_Sec16p_Sed4p_Sec5p_Sec17p COPII formation (KLMA_10689_COPII_ERGL_sec_Sec13p_Sec31p_Sec16p_Sed4p_Sec5p_Sec17p_complex)
   KLMA_10689_GPI_G6_M8_GPI_G1_COP [endoplasmic reticulum] -> KLMA 10689 GPI G6 M8 GPI G2 COP [cytoplasm]

434. KLMA_10689_GPI_G6_M8_COPII_GPI_ERGLB_Ypt1p_Uso1p_bug1p_Bet3p_Bet5p_Trs20p_Trs23p_Trs31p_Trs33p COPII fusion (KLMA_10689_COPII_ERGL_sec_Ypt1p_Uso1p_bug1p_Bet3p_Bet5p_Trs20p_Trs23p_Trs31p_Trs33p_complex)
   H2O [cytoplasm] + GTP [cytoplasm] + KLMA 10689 GPI G6 M8 GPI G2 COP [cytoplasm] -> H+ [cytoplasm] + phosphate [cytoplasm] + GDP [cytoplasm] + KLMA 10689 GPI G6 M8[Golgi] [Golgi]

435. KLMA 10689 GPI G6 M9 ERAD misfold sec Kar2p complex (KLMA_10689_misfold_ERAD_sec_Kar2p_complex)
   7 H2O[endoplasmic reticulum] + 7 ATP [endoplasmic reticulum] + KLMA_10689_GPI_G6_M9 [endoplasmic reticulum] -> 7 H+[endoplasmic reticulum] + 7 phosphate [endoplasmic reticulum] + 7 ADP [endoplasmic reticulum] + KLMA_10689_GPI_G6_M9_misf [endoplasmic reticulum]

436. KLMA_10710_ERNG_NG_OSTC_complex ER N-glycosylation (KLMA_10710_ERNG_NG_sec_OSTC_complex)
   5 Glucose(3)Mannose(9)GlucoseNAc(2)-PP-dolichol [endoplasmic reticulum] + KLMA_10710 [endoplasmic reticulum] -> 5 dolichyl phosphate[endoplasmic reticulum] + KLMA_10710_G3M9 [endoplasmic reticulum]

437. KLMA_10710_ERNG_FLI_NG_Cwh41p_complex ER Glycan trimming I (KLMA_10710_ERNG_FLI_NG_sec_Cwh41p_complex)
   5 H2O[endoplasmic reticulum] + KLMA_10710_G3M9 [endoplasmic reticulum] -> 5 D-glucose[endoplasmic reticulum] + KLMA_10710_G2M9 [endoplasmic reticulum]

438. KLMA_10710_ERNG_FLII_NG_Rot2p_complex ER Glycan trimming II (KLMA_10710_ERNG_FLII_NG_sec_Rot2p_complex)
   5 H2O[endoplasmic reticulum] + KLMA_10710_G2M9 [endoplasmic reticulum] -> 5 D-glucose[endoplasmic reticulum] + KLMA_10710_G1M9 [endoplasmic reticulum]

439. KLMA_10710_ERNG_FLIII_NG_Rot2p_complex ER Glycan trimming III (KLMA_10710_ERNG_FLIII_NG_sec_Rot2p_complex)
   5 H2O[endoplasmic reticulum] + KLMA_10710_G1M9 [endoplasmic reticulum] -> 5 D-glucose[endoplasmic reticulum] + KLMA_10710_M9 [endoplasmic reticulum]

440. KLMA_10710_ERNG_FLIV_NG_Mns1p_complex ER demanosylation I (KLMA_10710_ERNG_FLIV_NG_sec_Mns1p_complex)
   5 H2O[endoplasmic reticulum] + KLMA_10710_M9 [endoplasmic reticulum] -> 5 D-mannose [endoplasmic reticulum] + KLMA_10710_M8 [endoplasmic reticulum]

441. KLMA_10710_M8_COPII_TransM_ERGL1B_sec_Sec12p_Sar1p_Sec23p_Sec24p_Bet1p_Bos1p_complex Pre budding complex forming for soluble proteins (KLMA_10710_COPII_TransM_ERGL1B_sec_Sec12p_Sar1p_Sec23p_Sec24p_Bet1p_Bos1p_complex)
   H2O[endoplasmic reticulum] + GTP [endoplasmic reticulum] + KLMA_10710_M8 [endoplasmic reticulum] -> H+[endoplasmic reticulum] + GDP [endoplasmic reticulum] + phosphate [endoplasmic reticulum] + KLMA_10710_M8_COP_coated [endoplasmic reticulum]

442. KLMA_10710_M8_COPII_common_ERGLA_Sec12p_Sar1p_Sec23p_Sec24p_Erv29p COPII formation (KLMA_10710_COPII_ERGL_sec_Sec13p_Sec31p_Sec16p_Sed4p_Sec5p_Sec17p_complex)
   KLMA_10710_M8_COP_coated [endoplasmic reticulum] -> KLMA 10710 M8 COP coated [cytoplasm]

443. KLMA_10710_M8_COPII_common_ERGLA_Ypt1p_Uso1p_bug1p_Bet3p_Bet5p_Trs20p_Trs23p_Trs31p_Trs33p COPII fusion (KLMA_10710_COPII_ERGL_sec_Ypt1p_Uso1p_bug1p_Bet3p_Bet5p_Trs20p_Trs23p_Trs31p_Trs33p_complex)
   H2O [cytoplasm] + GTP [cytoplasm] + KLMA 10710 M8 COP coated [cytoplasm] -> H+ [cytoplasm] + phosphate [cytoplasm] + GDP [cytoplasm] + KLMA 10710 M8[Golgi] [Golgi]

444. KLMA 10710 M9 ERAD misfold sec Kar2p complex (KLMA_10710_misfold_ERAD_sec_Kar2p_complex)
   30 H2O[endoplasmic reticulum] + 30 ATP [endoplasmic reticulum] + KLMA_10710_M9 [endoplasmic reticulum] -> 30 H+[endoplasmic reticulum] + 30 phosphate [endoplasmic reticulum] + 30 ADP [endoplasmic reticulum] + KLMA_10710_M9_misf [endoplasmic reticulum]

445. KLMA_10762_ERNG_NG_OSTC_complex ER N-glycosylation (KLMA_10762_ERNG_NG_sec_OSTC_complex)
   2 Glucose(3)Mannose(9)GlucoseNAc(2)-PP-dolichol [endoplasmic reticulum] + KLMA_10762 [endoplasmic reticulum] -> 2 dolichyl phosphate[endoplasmic reticulum] + KLMA_10762_G3M9 [endoplasmic reticulum]

446. KLMA_10762_ERNG_FLI_NG_Cwh41p_complex ER Glycan trimming I (KLMA_10762_ERNG_FLI_NG_sec_Cwh41p_complex)
   2 H2O[endoplasmic reticulum] + KLMA_10762_G3M9 [endoplasmic reticulum] -> 2 D-glucose[endoplasmic reticulum] + KLMA_10762_G2M9 [endoplasmic reticulum]

447. KLMA_10762_ERNG_FLII_NG_Rot2p_complex ER Glycan trimming II (KLMA_10762_ERNG_FLII_NG_sec_Rot2p_complex)
   2 H2O[endoplasmic reticulum] + KLMA_10762_G2M9 [endoplasmic reticulum] -> 2 D-glucose[endoplasmic reticulum] + KLMA_10762_G1M9 [endoplasmic reticulum]

448. KLMA_10762_ERNG_FLIII_NG_Rot2p_complex ER Glycan trimming III (KLMA_10762_ERNG_FLIII_NG_sec_Rot2p_complex)
   2 H2O[endoplasmic reticulum] + KLMA_10762_G1M9 [endoplasmic reticulum] -> 2 D-glucose[endoplasmic reticulum] + KLMA_10762_M9 [endoplasmic reticulum]

449. KLMA_10762_ERNG_FLIV_NG_Mns1p_complex ER demanosylation I (KLMA_10762_ERNG_FLIV_NG_sec_Mns1p_complex)
   2 H2O[endoplasmic reticulum] + KLMA_10762_M9 [endoplasmic reticulum] -> 2 D-mannose [endoplasmic reticulum] + KLMA_10762_M8 [endoplasmic reticulum]

450. KLMA_10762_M8_COPII_TransM_ERGL1B_sec_Sec12p_Sar1p_Sec23p_Sec24p_Bet1p_Bos1p_complex Pre budding complex forming for soluble proteins (KLMA_10762_COPII_TransM_ERGL1B_sec_Sec12p_Sar1p_Sec23p_Sec24p_Bet1p_Bos1p_complex)
   H2O[endoplasmic reticulum] + GTP [endoplasmic reticulum] + KLMA_10762_M8 [endoplasmic reticulum] -> H+[endoplasmic reticulum] + GDP [endoplasmic reticulum] + phosphate [endoplasmic reticulum] + KLMA_10762_M8_COP_coated [endoplasmic reticulum]

451. KLMA_10762_M8_COPII_common_ERGLA_Sec12p_Sar1p_Sec23p_Sec24p_Erv29p COPII formation (KLMA_10762_COPII_ERGL_sec_Sec13p_Sec31p_Sec16p_Sed4p_Sec5p_Sec17p_complex)
   KLMA_10762_M8_COP_coated [endoplasmic reticulum] -> KLMA 10762 M8 COP coated [cytoplasm]

452. KLMA_10762_M8_COPII_common_ERGLA_Ypt1p_Uso1p_bug1p_Bet3p_Bet5p_Trs20p_Trs23p_Trs31p_Trs33p COPII fusion (KLMA_10762_COPII_ERGL_sec_Ypt1p_Uso1p_bug1p_Bet3p_Bet5p_Trs20p_Trs23p_Trs31p_Trs33p_complex)
   H2O [cytoplasm] + GTP [cytoplasm] + KLMA 10762 M8 COP coated [cytoplasm] -> H+ [cytoplasm] + phosphate [cytoplasm] + GDP [cytoplasm] + KLMA 10762 M8[Golgi] [Golgi]

453. KLMA 10762 M9 ERAD misfold sec Kar2p complex (KLMA_10762_misfold_ERAD_sec_Kar2p_complex)
   7 H2O[endoplasmic reticulum] + 7 ATP [endoplasmic reticulum] + KLMA_10762_M9 [endoplasmic reticulum] -> 7 H+[endoplasmic reticulum] + 7 phosphate [endoplasmic reticulum] + 7 ADP [endoplasmic reticulum] + KLMA_10762_M9_misf [endoplasmic reticulum]

454. KLMA_10787_DSB_OG_M1_ERNG_NG_OSTC_complex ER N-glycosylation (KLMA_10787_ERNG_NG_sec_OSTC_complex)
   4 Glucose(3)Mannose(9)GlucoseNAc(2)-PP-dolichol [endoplasmic reticulum] + KLMA_10787_DSB_OG_M1 [endoplasmic reticulum] -> 4 dolichyl phosphate[endoplasmic reticulum] + KLMA_10787_DSB_OG_M1_G3M9 [endoplasmic reticulum]

455. KLMA_10787_DSB_OG_M1_ERNG_FLI_NG_Cwh41p_complex ER Glycan trimming I (KLMA_10787_ERNG_FLI_NG_sec_Cwh41p_complex)
   4 H2O[endoplasmic reticulum] + KLMA_10787_DSB_OG_M1_G3M9 [endoplasmic reticulum] -> 4 D-glucose[endoplasmic reticulum] + KLMA_10787_DSB_OG_M1_G2M9 [endoplasmic reticulum]

456. KLMA_10787_DSB_OG_M1_ERNG_FLII_NG_Rot2p_complex ER Glycan trimming II (KLMA_10787_ERNG_FLII_NG_sec_Rot2p_complex)
   4 H2O[endoplasmic reticulum] + KLMA_10787_DSB_OG_M1_G2M9 [endoplasmic reticulum] -> 4 D-glucose[endoplasmic reticulum] + KLMA_10787_DSB_OG_M1_G1M9 [endoplasmic reticulum]

457. KLMA_10787_DSB_OG_M1_ERNG_FLIII_NG_Rot2p_complex ER Glycan trimming III (KLMA_10787_ERNG_FLIII_NG_sec_Rot2p_complex)
   4 H2O[endoplasmic reticulum] + KLMA_10787_DSB_OG_M1_G1M9 [endoplasmic reticulum] -> 4 D-glucose[endoplasmic reticulum] + KLMA_10787_DSB_OG_M1_M9 [endoplasmic reticulum]

458. KLMA_10787_DSB_OG_M1_ERNG_FLIV_NG_Mns1p_complex ER demanosylation I (KLMA_10787_ERNG_FLIV_NG_sec_Mns1p_complex)
   4 H2O[endoplasmic reticulum] + KLMA_10787_DSB_OG_M1_M9 [endoplasmic reticulum] -> 4 D-mannose [endoplasmic reticulum] + KLMA_10787_DSB_OG_M1_M8 [endoplasmic reticulum]

459. KLMA_10787_DSB_OG_M1_M8_s_COPII_normal_ERGL1A_sec_Sec12p_Sar1p_Sec23p_Sec24p_Erv29p_Bet1p_Bos1p_complex Pre budding complex forming for soluble proteins (KLMA_10787_COPII_normal_ERGL1A_sec_Sec12p_Sar1p_Sec23p_Sec24p_Erv29p_Bet1p_Bos1p_complex)
   H2O[endoplasmic reticulum] + GTP [endoplasmic reticulum] + KLMA_10787_DSB_OG_M1_M8 [endoplasmic reticulum] -> H+[endoplasmic reticulum] + GDP [endoplasmic reticulum] + phosphate [endoplasmic reticulum] + KLMA_10787_DSB_OG_M1_M8_COP_coated [endoplasmic reticulum]

460. KLMA_10787_DSB_OG_M1_M8_COPII_common_ERGLA_Sec12p_Sar1p_Sec23p_Sec24p_Erv29p COPII formation (KLMA_10787_COPII_ERGL_sec_Sec13p_Sec31p_Sec16p_Sed4p_Sec5p_Sec17p_complex)
   KLMA_10787_DSB_OG_M1_M8_COP_coated [endoplasmic reticulum] -> KLMA 10787 DSB OG M1 M8 COP coated [cytoplasm]

461. KLMA_10787_DSB_OG_M1_M8_COPII_common_ERGLA_Ypt1p_Uso1p_bug1p_Bet3p_Bet5p_Trs20p_Trs23p_Trs31p_Trs33p COPII fusion (KLMA_10787_COPII_ERGL_sec_Ypt1p_Uso1p_bug1p_Bet3p_Bet5p_Trs20p_Trs23p_Trs31p_Trs33p_complex)
   H2O [cytoplasm] + GTP [cytoplasm] + KLMA 10787 DSB OG M1 M8 COP coated [cytoplasm] -> H+ [cytoplasm] + phosphate [cytoplasm] + GDP [cytoplasm] + KLMA 10787 DSB OG M1 M8[Golgi] [Golgi]

462. KLMA 10787 DSB OG M1 M9 ERAD misfold sec Kar2p complex (KLMA_10787_misfold_ERAD_sec_Kar2p_complex)
   12 H2O[endoplasmic reticulum] + 12 ATP [endoplasmic reticulum] + KLMA_10787_DSB_OG_M1_M9 [endoplasmic reticulum] -> 12 H+[endoplasmic reticulum] + 12 phosphate [endoplasmic reticulum] + 12 ADP [endoplasmic reticulum] + KLMA_10787_DSB_OG_M1_M9_misf [endoplasmic reticulum]

463. KLMA 10787 DSB OG M1 M9 cycle accumulation sec pdi1p ero1p complex (KLMA_10787_cycle_accumulation_sec_pdi1p_ero1p_complex)
   10 oxygen[endoplasmic reticulum] + 20 glutathione [endoplasmic reticulum] + KLMA_10787_DSB_OG_M1_M9_misf [endoplasmic reticulum] -> 10 glutathione disulfide [endoplasmic reticulum] + 10 hydrogen peroxide [endoplasmic reticulum] + KLMA_10787_DSB_OG_M1_M9_misf2 [endoplasmic reticulum]

464. KLMA 10787 DSB OG M1 M9 cycle accumulation sec acc kar2p complex (KLMA_10787_cycle_accumulation_sec_acc_Kar2p_complex)
   120 H2O[endoplasmic reticulum] + 120 ATP [endoplasmic reticulum] + KLMA_10787_DSB_OG_M1_M9_misf2 [endoplasmic reticulum] -> 120 H+[endoplasmic reticulum] + 120 phosphate [endoplasmic reticulum] + 120 ADP [endoplasmic reticulum] + KLMA_10787_DSB_OG_M1_M9_misfolding_acc [endoplasmic reticulum]

465. transport GSSG from c to er (r_1986)
   glutathione disulfide [cytoplasm] <-> glutathione disulfide [endoplasmic reticulum]

466. KLMA_10811_ERNG_NG_OSTC_complex ER N-glycosylation (KLMA_10811_ERNG_NG_sec_OSTC_complex)
   3 Glucose(3)Mannose(9)GlucoseNAc(2)-PP-dolichol [endoplasmic reticulum] + KLMA_10811 [endoplasmic reticulum] -> 3 dolichyl phosphate[endoplasmic reticulum] + KLMA_10811_G3M9 [endoplasmic reticulum]

467. KLMA_10811_ERNG_FLI_NG_Cwh41p_complex ER Glycan trimming I (KLMA_10811_ERNG_FLI_NG_sec_Cwh41p_complex)
   3 H2O[endoplasmic reticulum] + KLMA_10811_G3M9 [endoplasmic reticulum] -> 3 D-glucose[endoplasmic reticulum] + KLMA_10811_G2M9 [endoplasmic reticulum]

468. KLMA_10811_ERNG_FLII_NG_Rot2p_complex ER Glycan trimming II (KLMA_10811_ERNG_FLII_NG_sec_Rot2p_complex)
   3 H2O[endoplasmic reticulum] + KLMA_10811_G2M9 [endoplasmic reticulum] -> 3 D-glucose[endoplasmic reticulum] + KLMA_10811_G1M9 [endoplasmic reticulum]

469. KLMA_10811_ERNG_FLIII_NG_Rot2p_complex ER Glycan trimming III (KLMA_10811_ERNG_FLIII_NG_sec_Rot2p_complex)
   3 H2O[endoplasmic reticulum] + KLMA_10811_G1M9 [endoplasmic reticulum] -> 3 D-glucose[endoplasmic reticulum] + KLMA_10811_M9 [endoplasmic reticulum]

470. KLMA_10811_ERNG_FLIV_NG_Mns1p_complex ER demanosylation I (KLMA_10811_ERNG_FLIV_NG_sec_Mns1p_complex)
   3 H2O[endoplasmic reticulum] + KLMA_10811_M9 [endoplasmic reticulum] -> 3 D-mannose [endoplasmic reticulum] + KLMA_10811_M8 [endoplasmic reticulum]

471. KLMA_10811_M8_COPII_TransM_ERGL1B_sec_Sec12p_Sar1p_Sec23p_Sec24p_Bet1p_Bos1p_complex Pre budding complex forming for soluble proteins (KLMA_10811_COPII_TransM_ERGL1B_sec_Sec12p_Sar1p_Sec23p_Sec24p_Bet1p_Bos1p_complex)
   H2O[endoplasmic reticulum] + GTP [endoplasmic reticulum] + KLMA_10811_M8 [endoplasmic reticulum] -> H+[endoplasmic reticulum] + GDP [endoplasmic reticulum] + phosphate [endoplasmic reticulum] + KLMA_10811_M8_COP_coated [endoplasmic reticulum]

472. KLMA_10811_M8_COPII_common_ERGLA_Sec12p_Sar1p_Sec23p_Sec24p_Erv29p COPII formation (KLMA_10811_COPII_ERGL_sec_Sec13p_Sec31p_Sec16p_Sed4p_Sec5p_Sec17p_complex)
   KLMA_10811_M8_COP_coated [endoplasmic reticulum] -> KLMA 10811 M8 COP coated [cytoplasm]

473. KLMA_10811_M8_COPII_common_ERGLA_Ypt1p_Uso1p_bug1p_Bet3p_Bet5p_Trs20p_Trs23p_Trs31p_Trs33p COPII fusion (KLMA_10811_COPII_ERGL_sec_Ypt1p_Uso1p_bug1p_Bet3p_Bet5p_Trs20p_Trs23p_Trs31p_Trs33p_complex)
   H2O [cytoplasm] + GTP [cytoplasm] + KLMA 10811 M8 COP coated [cytoplasm] -> H+ [cytoplasm] + phosphate [cytoplasm] + GDP [cytoplasm] + KLMA 10811 M8[Golgi] [Golgi]

474. KLMA 10811 M9 ERAD misfold sec Kar2p complex (KLMA_10811_misfold_ERAD_sec_Kar2p_complex)
   5 H2O[endoplasmic reticulum] + 5 ATP [endoplasmic reticulum] + KLMA_10811_M9 [endoplasmic reticulum] -> 5 H+[endoplasmic reticulum] + 5 phosphate [endoplasmic reticulum] + 5 ADP [endoplasmic reticulum] + KLMA_10811_M9_misf [endoplasmic reticulum]

475. KLMA_10831_ERNG_NG_OSTC_complex ER N-glycosylation (KLMA_10831_ERNG_NG_sec_OSTC_complex)
   5 Glucose(3)Mannose(9)GlucoseNAc(2)-PP-dolichol [endoplasmic reticulum] + KLMA_10831 [endoplasmic reticulum] -> 5 dolichyl phosphate[endoplasmic reticulum] + KLMA_10831_G3M9 [endoplasmic reticulum]

476. KLMA_10831_ERNG_FLI_NG_Cwh41p_complex ER Glycan trimming I (KLMA_10831_ERNG_FLI_NG_sec_Cwh41p_complex)
   5 H2O[endoplasmic reticulum] + KLMA_10831_G3M9 [endoplasmic reticulum] -> 5 D-glucose[endoplasmic reticulum] + KLMA_10831_G2M9 [endoplasmic reticulum]

477. KLMA_10831_ERNG_FLII_NG_Rot2p_complex ER Glycan trimming II (KLMA_10831_ERNG_FLII_NG_sec_Rot2p_complex)
   5 H2O[endoplasmic reticulum] + KLMA_10831_G2M9 [endoplasmic reticulum] -> 5 D-glucose[endoplasmic reticulum] + KLMA_10831_G1M9 [endoplasmic reticulum]

478. KLMA_10831_ERNG_FLIII_NG_Rot2p_complex ER Glycan trimming III (KLMA_10831_ERNG_FLIII_NG_sec_Rot2p_complex)
   5 H2O[endoplasmic reticulum] + KLMA_10831_G1M9 [endoplasmic reticulum] -> 5 D-glucose[endoplasmic reticulum] + KLMA_10831_M9 [endoplasmic reticulum]

479. KLMA_10831_ERNG_FLIV_NG_Mns1p_complex ER demanosylation I (KLMA_10831_ERNG_FLIV_NG_sec_Mns1p_complex)
   5 H2O[endoplasmic reticulum] + KLMA_10831_M9 [endoplasmic reticulum] -> 5 D-mannose [endoplasmic reticulum] + KLMA_10831_M8 [endoplasmic reticulum]

480. KLMA_10831_M8_COPII_TransM_ERGL1B_sec_Sec12p_Sar1p_Sec23p_Sec24p_Bet1p_Bos1p_complex Pre budding complex forming for soluble proteins (KLMA_10831_COPII_TransM_ERGL1B_sec_Sec12p_Sar1p_Sec23p_Sec24p_Bet1p_Bos1p_complex)
   H2O[endoplasmic reticulum] + GTP [endoplasmic reticulum] + KLMA_10831_M8 [endoplasmic reticulum] -> H+[endoplasmic reticulum] + GDP [endoplasmic reticulum] + phosphate [endoplasmic reticulum] + KLMA_10831_M8_COP_coated [endoplasmic reticulum]

481. KLMA_10831_M8_COPII_common_ERGLA_Sec12p_Sar1p_Sec23p_Sec24p_Erv29p COPII formation (KLMA_10831_COPII_ERGL_sec_Sec13p_Sec31p_Sec16p_Sed4p_Sec5p_Sec17p_complex)
   KLMA_10831_M8_COP_coated [endoplasmic reticulum] -> KLMA 10831 M8 COP coated [cytoplasm]

482. KLMA_10831_M8_COPII_common_ERGLA_Ypt1p_Uso1p_bug1p_Bet3p_Bet5p_Trs20p_Trs23p_Trs31p_Trs33p COPII fusion (KLMA_10831_COPII_ERGL_sec_Ypt1p_Uso1p_bug1p_Bet3p_Bet5p_Trs20p_Trs23p_Trs31p_Trs33p_complex)
   H2O [cytoplasm] + GTP [cytoplasm] + KLMA 10831 M8 COP coated [cytoplasm] -> H+ [cytoplasm] + phosphate [cytoplasm] + GDP [cytoplasm] + KLMA 10831 M8[Golgi] [Golgi]

483. KLMA 10831 M9 ERAD misfold sec Kar2p complex (KLMA_10831_misfold_ERAD_sec_Kar2p_complex)
   14 H2O[endoplasmic reticulum] + 14 ATP [endoplasmic reticulum] + KLMA_10831_M9 [endoplasmic reticulum] -> 14 H+[endoplasmic reticulum] + 14 phosphate [endoplasmic reticulum] + 14 ADP [endoplasmic reticulum] + KLMA_10831_M9_misf [endoplasmic reticulum]

484. KLMA_10834_DSB_ERNG_NG_OSTC_complex ER N-glycosylation (KLMA_10834_ERNG_NG_sec_OSTC_complex)
   5 Glucose(3)Mannose(9)GlucoseNAc(2)-PP-dolichol [endoplasmic reticulum] + KLMA_10834_DSB [endoplasmic reticulum] -> 5 dolichyl phosphate[endoplasmic reticulum] + KLMA_10834_DSB_G3M9 [endoplasmic reticulum]

485. KLMA_10834_DSB_ERNG_FLI_NG_Cwh41p_complex ER Glycan trimming I (KLMA_10834_ERNG_FLI_NG_sec_Cwh41p_complex)
   5 H2O[endoplasmic reticulum] + KLMA_10834_DSB_G3M9 [endoplasmic reticulum] -> 5 D-glucose[endoplasmic reticulum] + KLMA_10834_DSB_G2M9 [endoplasmic reticulum]